Glyoxylate and dicarboxylate metabolism in Staphylococcus aureus subsp aureus USA300
Subsystem of AGORA2 Staphylococcus aureus subsp aureus USA300, a genome-scale metabolic model of Staphylococcus aureus subsp aureus USA300, version 2.01. It holds 7 reactions and 9 genes.

1. Formate Dehydrogenase (FDH), EC 1.2.1.2
   Formate + NAD+ => CO2 + NADH  (cytosol)
   Genes: NRS_RS12810 or NRS_RS01020 or NRS_RS12655

2. Glycoaldehyde:CO2 ligase (GCALDL), EC 4.1.1.40
   CO2 + glycolaldehyde => H+ + 3-hydroxypyruvate  (cytosol)

3. glu-L[c]:ferredoxin oxidoreductase (transaminating) (GLFRDO), EC 1.4.7.1
   Oxidized ferredoxin + 2 L-glutamate <=> 2-Oxoglutarate + Reduced ferredoxin + L-glutamine  (cytosol)
   Genes: 367830.3.726_5.peg

4. Glyoxylate Oxidase (GLXO1)
   glyoxylate + H2O + NAD+ => 2 H+ + NADH + oxalate(2-)  (cytosol)
   Genes: NRS_RS11775 or NRS_RS10730

5. Glycolate dehydrogenase (NAD) (GLYCLTDx), EC 1.1.1.26
   glyoxylate + H+ + NADH => glycolate + NAD+  (cytosol)
   Genes: (NRS_RS04705 or NRS_RS12785) and (NRS_RS12785 or NRS_RS04705)

6. Glycolate Dehydrogenase (NADP) (GLYCLTDy), EC 1.1.1.79
   glyoxylate + H+ + NADPH => glycolate + NADP+  (cytosol)
   Genes: (NRS_RS12785 or NRS_RS04705) and (NRS_RS12785 or NRS_RS04705)

7. Phosphoglycolate Phosphatase (PGLYCP), EC 3.1.3.18
   2-phosphonatoglycolate(3-) + H2O => glycolate + phosphate  (cytosol)
   Genes: NRS_RS12870